2702.474 (emmamglass/bacterialvaginosis_interactions): Reactions with no subsystem
Organism: Gardnerella vaginalis
93 reactions and 38 genes.
Identifiers like gva:HMPREF0424_1294 are KEGG genes, often of other species, which seem to stand in for this genome's matching genes.

- Starch ⇌ Dextrin in the cytosol. Alpha-Amylase, Amy3, Putative / 1,4-Alpha-D-Glucan Glucanohydrolase, Putative (EC 3.2.1.1), encoded by gva:HMPREF0424_1294 or gva:HMPREF0424_0609.
- Monocarboxylic acid amide + H2O ⇌ Carboxylic acid + NH3 in the cytosol. Monocarboxylic acid amide amidohydrolase (EC 3.5.1.4), encoded by lagg:B0E33_10030.
- 2-Oxobutyrate + 2-Hydroxyethyl-ThPP ⇌ 2-Aceto-2-hydroxybutanoate + TPP in the cytosol. (S)-2-Aceto-2-hydroxybutanoate pyruvate-lyase (carboxylating) (EC 2.2.1.6), encoded by gva:HMPREF0424_1043.
- 2-Hydroxyethyl-ThPP + Pyruvate ⇌ (2S)-2-hydroxy-2-methyl-3-oxobutanoate + TPP in the cytosol. (S)-2-Acetolactate pyruvate-lyase (carboxylating) (EC 2.2.1.6), encoded by gva:HMPREF0424_1043.
- Pyruvate + 2-Hydroxyethyl-ThPP ⇌ TPP + ALCTT in the cytosol. 2-Acetolactate pyruvate-lyase (carboxylating) (EC 2.2.1.6), encoded by gva:HMPREF0424_1043.
- ATP + D-Fructose ⇌ D-fructose-6-phosphate + ADP + H+ in the cytosol. Fructokinase (EC 2.7.1.1, 2.7.1.4), encoded by gva:HMPREF0424_0462.
- 2 GTP ⇌ cdiGMP + 2 PPi + 2 H+ in the cytosol. Pled (EC 2.7.7.65), encoded by ccro:CMC5_067180 or dto:TOL2_C38020 or mbu:Mbur_1899 or pcay:FRD00_28285.
- UDP-L-arabinofuranose ⇌ UDP-L-arabinose in the cytosol. Os03g0599800 protein (EC 5.4.99.30), encoded by lacy:A4V08_23345 or gva:HMPREF0424_1179.
- ATP + N-Acetyl-beta-D-glucosamine ⇌ 2-acetamido-2-deoxy-1-O-phosphonato-alpha-D-glucopyranose + ADP + H+ in the cytosol. ATP:N-acetyl-D-glucosamine 1-phosphotransferase (EC 2.7.1.162), encoded by mro:MROS_1678.
- Adenylylselenate + ATP ⇌ 3'-Phosphoadenylylselenate + ADP + H+ in the cytosol. ATP:adenylylsulfate 3'-phosphotransferase (EC 2.7.1.25), encoded by azt:TSH58p_03810 or abq:ABAZ39_06030 or gak:X907_0578 or rpd:RPD_1153 or bsym:CIT39_26695 or pmob:HG718_01310.
- 14 Farnesylfarnesylgeraniol + 37 1-4-Dihydroxy-2-naphthoate ⇌ 47 2dmmq7 + 27 CO2 + 14 PPi + 135 H+ in the cytosol. R05617_c, encoded by gva:HMPREF0424_0615.
- Cobalt-precorrin 6B + 2 S-Adenosyl-L-methionine ⇌ Cobalt-precorrin 8 + CO2 + 2 S-Adenosyl-homocysteine + H+ in the cytosol. precorrin-6Y C5,15-methyltransferase (decarboxylating) (EC 2.1.1.132), encoded by lmh:LMHCC_1455.
- N-Acetylmuramoyl-Ala + H2O ⇌ N-Acetyl-D-muramoate + L-Alanine in the cytosol. N-Acetylmuramoyl-Ala amidohydrolase (EC 3.5.1.28), encoded by lagl:BEN83_03485 or cth:Cthe_0605 or lbh:Lbuc_2119 or aur:HMPREF9243_1865.
- L-met-L-ala + H2O ⇌ L-Alanine + L-Methionine in the cytosol. aminopeptidase (met-ala), no gene assigned.
- L-ala-L-his + H2O ⇌ L-Histidine + L-Alanine in the cytosol. aminopeptidase (ala-his), no gene assigned.
- L-ala-L-leu + H2O ⇌ L-Alanine + L-Leucine in the cytosol. aminopeptidase (ala-leu), no gene assigned.
- L-ala-L-gln + H2O ⇌ L-Alanine + L-Glutamine in the cytosol. aminopeptidase (ala-gln), no gene assigned.
- 0.05 L-Tryptophan + 0.5 L-Alanine + 0.25 L-Arginine + 0.5 L-Asparagine + 0.5 L-Aspartate + 0.05 L-Cysteine + 0.25 L-Glutamine + 0.5 L-Glutamate + 0.5 Glycine + 0.05 L-Histidine + 0.5 L-Isoleucine + 0.5 L-Leucine + 0.5 L-Lysine + 0.25 L-Methionine + 0.5 L-Phenylalanine + 0.25 L-Proline + 0.5 L-Serine + 0.5 L-Threonine + 0.25 L-Tyrosine + 0.5 L-Valine + H2O + 20 ATP → Protein biosynthesis + 20 ADP + 20 Phosphate in the cytosol. Protein biosynthesis, no gene assigned.
- 0.4 Protein biosynthesis + 0.15 RNA transcription + 0.05 DNA replication + 0.05 Lipid + 0.2 Cell Wall polymer + 0.2 Cofactor Pool + 20 H2O + 20 ATP → Biomass + 20 ADP + 20 Phosphate in the cytosol. Biomass Reaction, no gene assigned.
- L-Glutamine + Chorismate → ABEE + Pyruvate + L-Glutamate + H+ in the cytosol. para-aminobenzoate synthetase component II, no gene assigned.
- 0.005 Na+ + 0.005 BIOT + 0.005 PAN + 0.005 Pyridoxol + 0.005 Folate + 0.005 Nicotinamide + 0.005 ABEE + 0.005 Riboflavin + 0.005 Thiamin + 0.005 Co2+ + 0.005 Mn2+ + 0.005 Mg + 0.005 Ca2+ + 0.005 Fe2+ + 0.005 K+ + 0.005 Cl- + 0.005 Acetyl-CoA + 0.0005 CoA + 0.0005 FAD + 0.005 NAD + 0.005 NADH + 0.005 NADP + 0.005 NADPH + 0.005 ATP + 0.005 ADP + 0.5 Phosphate + 0.005 PPi + 0.005 GTP + 0.005 GDP → Cofactor Pool in the cytosol. Cofactor Pool, no gene assigned.
- CTP + tRNA with a 3' cytidine ⇌ tRNA with a 3' CC + PPi + H+ in the cytosol. CTP:tRNA cytidylyltransferase (EC 2.7.7.72), encoded by chu:CHU_2535.
- tRNA with a 3' CC + ATP ⇌ tRNA with a 3' CCA end + PPi + H+ in the cytosol. ATP:tRNA adenylyltransferase (EC 2.7.7.72), encoded by chu:CHU_2535.
- H2O + ATP + Selenomethionine ⇌ Se-Adenosylselenomethionine + Phosphate + PPi + H+ in the cytosol. Atp:L-Selenomethione S-Adenosyltransferase (EC 2.5.1.6), encoded by geq:CG018_04705 or gva:HMPREF0424_0913.
- Base Q + tRNA guanine ⇌ tRNA queuine + Guanine in the cytosol. tRNA-guanine:queuine tRNA-ribosyltransferase (EC 2.4.2.29), encoded by gva:HMPREF0424_1343.
- dTDPglucose ⇌ dTDP-galactose in the cytosol. dTDPglucose 4-epimerase (EC 5.1.3.2), encoded by gva:HMPREF0424_1119.
- Holo-[carboxylase] + ATP + H2CO3 ⇌ Carboxybiotin-carboxyl-carrier protein + ADP + Phosphate + H+ in the cytosol. biotin carboxylase (EC 6.3.4.14), encoded by gva:HMPREF0424_1199.
- H2S2O3 + O-Acetyl-L-serine + trdrd ⇌ Sulfite + Acetate + H+ + L-Cysteine + trdox in the cytosol. O3-Acetyl-L-serine acetate-lyase (adding hydrogen sulfide) (EC 2.5.1.47, 2.5.1.49), encoded by gva:HMPREF0424_0640 or pfla:Pflav_073950.
- Citrate ⇌ Acetate + Oxaloacetate in the cytosol. Citrate Oxaloacetate-Lyase (Forming Acetate From The Pro-S Carboxymethyl Group Of Citrate) (EC 4.1.3.6), no gene assigned.
- 3 H2O + NADP + H2S ⇌ NADPH + 5 H+ + Sulfite in the cytosol. Hydrogen Sulfide Nadp Oxidoreductase, no gene assigned.
- APS + trdrd ⇌ AMP + H+ + Sulfite + trdox in the cytosol. Amp,Sulfite:Thioredoxin-Disulfide Oxidoreductase(Adenosine-5'-Phosphosulfate-Forming) (EC 1.8.4.10), no gene assigned.
- Dethiobiotin + L-Cysteine → L-Alanine + 2 H+ + BIOT in the cytosol. biotin synthase (ala-L producing), no gene assigned.
- NAD + 4-(Phosphonooxy)-threonine → NADH + CO2 + 3-Amino-2-oxopropyl phosphate in the cytosol. 4-(phosphonooxy)threonine:NAD oxidoreductase (EC 1.1.1.262), encoded by rhj:HZY79_12550.
- Cyanoglycoside + H2O ⇌ Cyanohydrin + D-Glucose in the cytosol. Cyanoglycoside glucohydrolase (EC 3.2.1.21), encoded by noa:BKM31_32915.
- 0.5 CTP + 0.5 UTP + 2 ATP + 0.5 GTP + H2O → RNA transcription + 2 ADP + 2 Phosphate + PPi in the cytosol. RNA transcription, no gene assigned.
- 1,2-Diacyl-sn-glycerol dihexadecanoyl + ATP ⇌ 1,2-dihexadecanoyl-sn-glycerol 3-phosphate + ADP in the cytosol. diacylglycerol kinase (n-C16:0) (EC 2.7.1.107), no gene assigned.
- CDP-1,2-dihexadecanoylglycerol + H2O ⇌ CMP + H+ + 1,2-dihexadecanoyl-sn-glycerol 3-phosphate in the cytosol. CDP-Diacylglycerol pyrophostatase (n-C16:0) (EC 3.6.1.26), no gene assigned.
- 1-hexadecanoyl-sn-glycerol 3-phosphate + Palmitoyl-CoA ⇌ CoA + 1,2-dihexadecanoyl-sn-glycerol 3-phosphate in the cytosol. palmitoyl-1-acylglycerol-3-phosphate O-acyltransferase (EC 2.3.1.51), no gene assigned.
- ATP + UDP-MurNAc + L-alanine-D-glutamate-meso-2,6-diaminoheptanedioate-D-alanine ⇌ UDP-N-acetylmuramoyl-L-alanyl-D-gamma-glutamyl-meso-2,6-diaminopimelate-D-alanine + ADP + Phosphate + H+ in the cytosol. UDP-N-acetylmuramate:L-alanyl-gamma-D-glutamyl-meso-diaminopimelate-D-alanine ligase, no gene assigned.
- UDP-N-acetylmuramoyl-L-alanyl-D-gamma-glutamyl-meso-2,6-diaminopimelate-D-alanine + H2O ⇌ D-Alanine + UDP-N-acetylmuramoyl-L-alanyl-D-gamma-glutamyl-meso-2-6-diaminopimelate in the cytosol. UDP-N-acetylmuramoyl-L-alanyl-D-gamma-glutamyl-meso-2,6-diaminopimelate-D-alanine L,D-carboxypeptidase, no gene assigned.
- UTP + Sedoheptulose7-phosphate ⇌ UDP + H+ + Sedoheptulose 1,7-bisphosphate in the cytosol. UTP:Sedoheptulose 7-phosphate 1-phosphotransferase (EC 2.7.1.11), no gene assigned.
- Glycerol-3-phosphate + Myristoyl-ACP ⇌ 1-tetradecanoyl-sn-glycerol 3-phosphate + ACP in the cytosol. glycerol-3-phosphate acyltransferase (C14:0) (EC 2.3.1.15), no gene assigned.
- 1-tetradecanoyl-sn-glycerol 3-phosphate + H+ + Myristoyl-ACP ⇌ 1,2-ditetradecanoyl-sn-glycerol 3-phosphate + ACP in the cytosol. 1-tetradecanoyl-sn-glycerol 3-phosphate O-acyltransferase (n-C14:0) (EC 2.3.1.51), no gene assigned.
- octanoate + ATP + ACP ⇌ PPi + AMP + H+ + Octanoyl-ACP in the cytosol. acyl-[acyl-carrier-protein] synthetase  (n-C8:0) (EC 6.2.1.20, 6.2.1.47), no gene assigned.
- CDP-1,2-ditetradecanoylglycerol + H2O ⇌ 1,2-ditetradecanoyl-sn-glycerol 3-phosphate + CMP + H+ in the cytosol. CDP-Diacylglycerol pyrophostatase (n-C14:0) (EC 3.6.1.26), no gene assigned.
- ATP + 1,2-Diacyl-sn-glycerol ditetradecanoyl ⇌ ADP + 1,2-ditetradecanoyl-sn-glycerol 3-phosphate in the cytosol. diacylglycerol kinase (n-C14:0) (EC 2.7.1.107), no gene assigned.
- UTP + N-Acetyl-D-glucosamine1-phosphate ⇌ UDP-N-acetyl-D-mannosamine + PPi in the cytosol. Utp-Monosaccharide-1-Phosphate Uridylyltransferase (EC 2.7.7.64), no gene assigned.
- CDP-1,2-dihexadecanoylglycerol + Glycerol-3-phosphate ⇌ CMP + Phosphatidylglycerophosphate dihexadecanoyl in the cytosol. Phosphatidylglycerol synthase (n-C16:0) (EC 2.7.8.5), no gene assigned.
- 0.005 Phosphatidylglycerophosphate ditetradecanoyl + 0.005 Phosphatidylglycerophosphate dihexadecanoyl + 0.005 Phosphatidylglycerol dioctadecanoyl + 0.005 Diglucosyl-1,2 dipalmitoylglycerol + 0.005 Diglucosyl-1,2 dimyristoylglycerol + 0.005 Monoglucosyl-1,2 dipalmitoylglycerol + 0.005 Monoglucosyl-1,2 dimyristoylglycerol → Lipid in the cytosol. Lipid composition, no gene assigned.
- Tetradecenoyl-CoA + 6 H2O + 6 NAD + 5 O2 + 6 CoA ⇌ 6 NADH + 7 Acetyl-CoA + 5 H2O2 + 7 H+ in the cytosol. Fatty acid oxidation (double bond on odd num. carbon), peroxisomal, no gene assigned.
- Octadecenoyl-CoA + 8 H2O + 8 NAD + 7 O2 + 8 CoA ⇌ 8 NADH + 9 Acetyl-CoA + 7 H2O2 + 9 H+ in the cytosol. Fatty acid oxidation (double bond on odd num. carbon), peroxisomal, no gene assigned.
- 3 H2O + 3 NAD + 3 O2 + 3 CoA + Lignoceroyl-CoA ⇌ 3 NADH + 3 Acetyl-CoA + 3 H2O2 + 3 H+ + strcoa in the cytosol. fatty acid oxidation (tetradecansoyl-CoA), peroxisomal, no gene assigned.
- strcoa + 1-octadecanoyl-sn-glycerol 3-phosphate + H+ ⇌ 1,2-dioctadecanoyl-sn-glycerol 3-phosphate + CoA in the cytosol. stearoyl-1-acylglycerol-3-phosphate O-acyltransferase (EC 2.3.1.51), no gene assigned.
- cardiolipin tetraoctadecanoyl + H2O ⇌ 1,2-dioctadecanoyl-sn-glycerol 3-phosphate + Phosphatidylglycerol dioctadecanoyl in the cytosol. cardiolipin hydrolase (periplasm, n-C18:0), no gene assigned.
- 2 Phosphatidylglycerol dioctadecanoyl ⇌ Glycerol + cardiolipin tetraoctadecanoyl in the cytosol. cardiolipin synthase (periplasmic, n-C18:0), no gene assigned.
- NADPH + O2 + 2 H+ + strcoa ⇌ 2 H2O + NADP + Octadecenoyl-CoA in the cytosol. stearoyl-CoA desaturase (n-C18:0CoA -> n-C18:1CoA), no gene assigned.
- Ornithine + p-hydroxyphenylpyruvate ⇌ L-Tyrosine + L-Glutamate5-semialdehyde in the cytosol. Ornithine Ketoacid Aminotransferase (EC 2.6.1.13), no gene assigned.
- 7 Isopentenyldiphosphate + Farnesyldiphosphate ⇌ (E,E,E,E,E,E,E,Z,Z) Decaprenyl diphosphate + 7 PPi + 7 H+ in the cytosol. Decaprenyl diphosphate synthase, no gene assigned.
- (E,E,E,E,E,E,E,Z,Z) Decaprenyl diphosphate + Isopentenyldiphosphate ⇌ PPi + H+ + Bactoprenyl diphosphate in the cytosol. undecaprenyl-diphosphate synthase, no gene assigned.
- 3 Quinolinate + H+ + 5 PRPP → 6 PPi + 13 CO + 3 Nicotinate ribonucleotide in the cytosol. Nicotinate Nucleotide Pyrophosphate Phosphoribosyltransferase Carboxylating, no gene assigned.
- octanoate + NADH → alpha-Tolualdehyde + H2O + NAD + 6 H+ in the cytosol. Aldehyde Dehydrogenase [Nad(P)+] (EC 1.2.1.3, 1.2.1.5), no gene assigned.
- CTP + 6-O-phosphonato-beta-D-fructofuranose ⇌ 1,6-di-O-phosphonato-beta-D-fructofuranose + H+ + CDP in the cytosol. CTP:D-fructose-6-phosphate 1-phosphotransferase (EC 2.7.1.11), no gene assigned.
- UDP-glucose + 1,2-Diacyl-sn-glycerol dihexadecanoyl ⇌ UDP + Monoglucosyl-1,2 dipalmitoylglycerol in the cytosol. palmitoyl-UDP-glucosyltransferase (monoglucosyl), no gene assigned.
- UDP-glucose + Monoglucosyl-1,2 dipalmitoylglycerol ⇌ UDP + Diglucosyl-1,2 dipalmitoylglycerol in the cytosol. palmitoyl-UDP-glucosyltransferase (diglucosyl), no gene assigned.
- ATP + CoA + tetracosanoate → Lignoceroyl-CoA + PPi + AMP + H+ in the cytosol. fatty-acid--CoA ligase (n-C24:0), peroxisomal, no gene assigned.
- 1,2-Diacyl-sn-glycerol ditetradecanoyl + UDP-glucose ⇌ UDP + Monoglucosyl-1,2 dimyristoylglycerol in the cytosol. myristoyl-UDP-glucosyltransferase (monoglucosyl), no gene assigned.
- UDP-glucose + Monoglucosyl-1,2 dimyristoylglycerol ⇌ UDP + Diglucosyl-1,2 dimyristoylglycerol in the cytosol. myristoyl-UDP-glucosyltransferase (diglucosyl), no gene assigned.
- ATP + NH3 + L-Aspartate → L-Asparagine + ADP + Phosphate + H+ in the cytosol. L-Aspartate:ammonia ligase (ADP-forming) (EC 6.3.1.4), no gene assigned.
- ADP + GTP + H+ ⇌ H2O + Phosphate + AppppA in the cytosol. 5',5'''-P-1,P-4-tetraphosphate phosphorylase, no gene assigned.
- Undecaprenyl-diphospho-N-acetylmuramoyl-(N-acetylglucosamine)-L-alanyl-gamma-D-glutamyl-L-lysyl-D-alanyl-D-alanine + Undecaprenyl-diphospho-N-acetylmuramoyl--N-acetylglucosamine-L-ala-D-glu-meso-2-6-diaminopimeloyl-D-ala-D-ala + 4 ATP + H2O → generic peptidoglycan (mass) + Bactoprenyl diphosphate + 0.5 D-Alanine + 4 ADP + 4 Phosphate in the cytosol. Peptidoglycan synthesis, no gene assigned.
- 0.05 Teichoic acid + 1.5 generic peptidoglycan (mass) → Cell Wall polymer in the cytosol. Gram positive cell wall biosynthesis, no gene assigned.
- L-Prolinylglycine + H2O → Glycine + 2 H+ + L-Proline in the cytosol. aminopeptidase (pro-gly) (EC 3.4.11.2), no gene assigned.
- 3 H2O + 3 NADPH + Selenide ⇌ 3 NADP + 10 H+ + Selenite in the cytosol. Hydrogen selenide:NADP+ oxidoreductase (EC 1.8.1.2), no gene assigned.
- H2O + Fructoselysine 6-phosphate ⇌ L-Lysine + 6-O-phosphonato-alpha-D-glucopyranose in the cytosol. R08125 (EC 3.5.-.-), no gene assigned.
- NADP + 6-O-phosphonato-alpha-D-glucopyranose ⇌ NADPH + H+ + 6-phospho-D-glucono-1-5-lactone in the cytosol. Glucose 6-Phosphate Dehydrogenase (G6P-A) (EC 1.1.1.49), encoded by gva:HMPREF0424_0185.
- NH3 + ribose-5-phosphate + Glyceraldehyde3-phosphate → 4 H2O + Phosphate + Pyridoxal phosphate + H+ in the cytosol. Pyridoxal 5'-Phosphate Synthase (Glutamine Hydrolyzing) (EC 4.3.3.6), no gene assigned.
- N-Acetyl-beta-D-mannosaminyl-1,4-N-acetyl-D- glucosaminyldiphosphoundecaprenol + CDPglycerol → CMP + Teichoic acid in the cytosol. Teichoic acid biosynthesis, no gene assigned.
- ProtoporphyrinogenIX ⇌ 6 H+ + Protoporphyrin in the cytosol. protoporphyrinogen oxidase anaerobic, no gene assigned.
- 3 O2 + 6 H+ + ProtoporphyrinogenIX ⇌ 6 H2O + Protoporphyrin in the cytosol. Protoporphyrinogen oxidase (EC 1.3.3.4), no gene assigned.
- dATP + 0.5 dCTP + TTP + 0.5 dGTP + 4 ATP + H2O → DNA replication + 4 ADP + 4 Phosphate + PPi in the cytosol. DNA replication, no gene assigned.
- H2O [extracellular] + ATP [cytosol] + 2 K+ [extracellular] + 3 Na+ [extracellular] ⇌ ADP [cytosol] + Phosphate [cytosol] + H+ [cytosol] + 2 K+ [cytosol] + 3 Na+ [cytosol]. Sodium Pump (EC 3.6.3.9, 7.2.2.l), no gene assigned.
- H+ + Glycerol-3-phosphate + Palmitoyl-CoA ⇌ CoA + 1-hexadecanoyl-sn-glycerol 3-phosphate in the cytosol. Glycerol-3-Phosphate: Acyl-Coa Acyltransferase (16:0) (EC 2.3.1.15), no gene assigned.
- H2O + CoA → Adenosine 3-5-bisphosphate + 2 H+ + Phosphopantetheine in the cytosol. acyl carrier protein synthase, mitochondrial, no gene assigned.
- Adenosine 3-5-bisphosphate + H2O → Phosphate + AMP in the cytosol. 3'(2'),5'-BISPHOSPHATE-NUCLEOTIDASE-RXN (EC 3.1.3.7), encoded by kst:KSMBR1_2007 or gva:HMPREF0424_0442 or dal:Dalk_2742.
- Glycerol-3-phosphate + CDP-1,2-ditetradecanoylglycerol ⇌ CMP + Phosphatidylglycerophosphate ditetradecanoyl in the cytosol. Phosphatidylglycerol synthase (n-C14:0) (EC 2.7.8.5), no gene assigned.
- Isopentenyldiphosphate + Farnesylfarnesylgeraniol → Solanesyl diphosphate + PPi + H+ in the cytosol. (E)-Octaprenyl-Diphosphate:Isopentenyl-Diphosphate Octaprenyltranstransferase (EC 2.5.1.-, 2.5.1.84, 2.5.1.85), no gene assigned.
- Solanesyl diphosphate + Isopentenyldiphosphate → (2E,6E,10E,14E,18E,22E,26E,30E,34E)-3,7,11,15,19,23,27,31,35,39-decamethyltetraconta-2,6,10,14,18,22,26,30,34,38-decaen-1-yl diphosphate + PPi + H+ in the cytosol. OPPSYN-RXN (EC 2.5.1.-), no gene assigned.
- Isopentenyldiphosphate + (2E,6E,10E,14E,18E,22E,26E,30E,34E)-3,7,11,15,19,23,27,31,35,39-decamethyltetraconta-2,6,10,14,18,22,26,30,34,38-decaen-1-yl diphosphate → PPi + H+ + Bactoprenyl diphosphate in the cytosol. undecaprenyl-diphosphate synthase, no gene assigned.
- 4 O2 + 2 L-Arginine + 4 H+ + 3 Reduced-flavodoxins ⇌ 2 NO + 4 H2O + 2 Citrulline + 3 Oxidized-flavodoxins in the cytosol. rxn40643_c (EC 1.14.14.47), no gene assigned.
- 2 ferredoxin (oxidized) 2[4Fe-4S] + CoA + Phenylpyruvate ⇌ 2 ferredoxin (reduced) 2[4Fe-4S] + CO2 + H+ + Phenylacetyl-CoA in the cytosol. indolepyruvate ferredoxin oxidoreductase (phenylpyvurate), no gene assigned.
- 32 H2O + 32 ATP + N2 + 8 ferredoxin (reduced) 2[4Fe-4S] ⇌ 32 ADP + 32 Phosphate + 2 NH3 + 22 H+ + H2 + 8 ferredoxin (oxidized) 2[4Fe-4S] in the cytosol. nitrogenase, no gene assigned.
- 40 H2O + 40 ATP + N2 + 12 Reduced-ferredoxins ⇌ 40 ADP + 40 Phosphate + 2 NH3 + 26 H+ + 3 H2 + 12 Oxidized-ferredoxins in the cytosol. rxn41598_c (EC 1.18.6.2), no gene assigned.
- NAD + 2 Formate + 2 Oxidized-ferredoxins ⇌ NADH + 2 CO2 + H+ + 2 Reduced-ferredoxins in the cytosol. rxn41785_c (EC 1.17.1.11), no gene assigned.